Exchange and demand reactions in Lactiplantibacillus plantarum ZJ316
Subsystem of 1284663.3 (emmamglass/PATHGENN), a genome-scale metabolic model of Lactiplantibacillus plantarum ZJ316. It holds 43 reactions.

Boundary reactions, extracellular, both ways: Phosphate; Cl-; L-Tryptophan; K+; L-Valine; L-Lysine; L-Cysteine; L-Glutamate; L-Tyrosine; Thyminose; BIOT; Na+; L-Isoleucine; Folate; Mn2+; Co2+; L-Histidine; HYXN; PAN; L-Leucine; L-Methionine; Pyridoxol; Ca2+; Mg; Fe2+; Riboflavin; Uracil; Nicotinamide; L-Proline; L-Alanine; L-Arginine; L-Asparagine; L-Aspartate; L-Glutamine; Glycine; L-Phenylalanine; L-Serine; L-Threonine; D-Glucose.
Boundary reactions, cytosol, both ways: Sulfate; NH3; N2.
Boundary reactions, cytosol, leaves the system: Biomass.